One subsystem of EMBL GEMs Staphylococcus pettenkoferi FDAARGOS 288, a genome-scale metabolic model of Staphylococcus pettenkoferi FDAARGOS 288: 3 reactions and 2 genes.
The model file names no subsystems; reactions are grouped by the subsystem or pathway that their identifiers have in BiGG, VMH, KEGG or MetaCyc, so a group may be only a fragment of its pathway.

- Acetyl-CoA + Decanoyl CoA <-> 3-Oxododecanoyl-CoA + CoA in the cytosol. Acetyl CoA C acyltransferase  decanoyl CoA (EC 2.3.1.16), no gene assigned.
- NAD+ + Decanoyl CoA <-> Trans-Dec-2-enoyl-CoA + H+ + NADH in the cytosol. Acyl CoA dehydrogenase  decanoyl CoA (EC 1.1.1, 1.3.99.3), no gene assigned.
- Acetyl-CoA + 17 H+ + 6 Malonyl-CoA + 12 NADPH -> 6 CO2 + 7 CoA + 5 H2O + 12 NADP+ + Tetradecanoate (n-C14:0) in the cytosol. B-ketoacyl synthetase (n-C14:0) (EC 2.3.1.41), encoded by WP_002472194.1 and WP_002472227.1.

Subsystem: Lipids